Exchange and demand reactions in an organism or community that the file does not name
Subsystem of sbicolor_plastidial_model_noOrganellar (samseaver/omic_amn_mm), a genome-scale metabolic model of an organism or community that the file does not name. It holds 10 reactions.

Boundary reactions, extracellular space, both ways: NH3; Sulfate; H+; hn; CO2; O2; Phosphate; H2O; ADP; ATP.